A KEGG organism pathway
Organism: Neorhizobium galegae bv. orientalis HAMBI 540 (Prokaryotes > Bacteria > Alphaproteobacteria > Neorhizobium)
Genes are placed on KEGG's reference pathway by orthology. The organism may not use every step.

Reaction sequence 1
Step 1: D-Glucose 1-phosphate => ADP-glucose. ATP + D-Glucose 1-phosphate <=> Diphosphate + ADP-glucose (R00948, EC 2.7.7.27). Catalysed by glucose-1-phosphate adenylyltransferase: RG540_CH31210.
Step 2: ADP-glucose => Amylose. ADP-glucose + Amylose <=> ADP + Amylose (R02421, EC 2.4.1.21). Catalysed by starch synthase: RG540_CH31220, RG540_CH33180.
Step 3: Amylose <=> Starch (R02110, EC 2.4.1.18). Catalysed by 1,4-alpha-glucan branching enzyme: RG540_CH31200, RG540_CH05260.
Step 4: Starch => Maltodextrin. Starch + n H2O <=> (n+1) Maltodextrin (R11261, EC 3.2.1.68). Catalysed by isoamylase: glgX (RG540_CH33190).
Step 5: Maltodextrin <=> 1-alpha-D-[(1->4)-alpha-D-Glucosyl](n-1)-alpha-D-glucopyranoside (R01824, EC 5.4.99.15). Catalysed by (1->4)-alpha-D-glucan 1-alpha-D-glucosylmutase: RG540_CH28940.
Step 6: 1-alpha-D-[(1->4)-alpha-D-Glucosyl](n-1)-alpha-D-glucopyranoside => alpha,alpha-Trehalose. 1-alpha-D-[(1->4)-alpha-D-Glucosyl](n-1)-alpha-D-glucopyranoside + H2O <=> alpha,alpha-Trehalose + Maltodextrin (R11256, EC 3.2.1.141). Catalysed by maltooligosyltrehalose trehalohydrolase: RG540_CH28930.

Reaction sequence 2
Step 1: Starch => D-Glucose 1-phosphate. Starch + Orthophosphate <=> Amylose + D-Glucose 1-phosphate (R02111, EC 2.4.1.1). Catalysed by glycogen phosphorylase: RG540_CH31190; 4-alpha-glucanotransferase: RG540_PA12570; glycogen debranching enzyme: glgX (RG540_CH31240).
Step 2: D-Glucose 1-phosphate <=> D-Glucose 6-phosphate (R08639, EC 5.4.2.2). Catalysed by phosphoglucomutase: RG540_CH31230.

Further reactions
D-Glucose 1-phosphate => UDP-glucose. UTP + D-Glucose 1-phosphate <=> Diphosphate + UDP-glucose (R00289, EC 2.7.7.9). Catalysed by UTP--glucose-1-phosphate uridylyltransferase: RG540_CH30810, exoN (RG540_CH34280).
D-Glucose 1-phosphate => CDP-glucose. CTP + D-Glucose 1-phosphate <=> Diphosphate + CDP-glucose (R00956, EC 2.7.7.33). Catalysed by glucose-1-phosphate cytidylyltransferase: RG540_PA05480, RG540_CH01830.
D-Glucose => D-Glucose 6-phosphate. ATP + D-Glucose <=> ADP + D-Glucose 6-phosphate (R00299, EC 2.7.1.2). Catalysed by glucokinase: RG540_CH43410.
D-Glucose 6-phosphate <=> D-Fructose 6-phosphate (R00771, EC 5.3.1.9). Catalysed by glucose-6-phosphate isomerase: RG540_CH00850.
UDP-glucose + D-Glucose 6-phosphate => alpha,alpha'-Trehalose 6-phosphate. UDP-glucose + alpha-D-Glucose 6-phosphate <=> UDP + alpha,alpha'-Trehalose 6-phosphate (R02737, EC 2.4.1.15). Catalysed by trehalose 6-phosphate synthase: RG540_CH45260.
alpha,alpha'-Trehalose 6-phosphate => alpha,alpha-Trehalose. alpha,alpha'-Trehalose 6-phosphate + H2O <=> alpha,alpha-Trehalose + Orthophosphate (R02778, EC 3.1.3.12). Catalysed by trehalose 6-phosphate phosphatase: RG540_CH45270.
alpha-Maltose 1-phosphate => Amylose. alpha-Maltose 1-phosphate + Amylose(n) <=> Orthophosphate + Amylose(n+2) (R09994, EC 2.4.99.16). Catalysed by starch synthase (maltosyl-transferring): RG540_CH05280.
Cellobiose => D-Glucose. Cellobiose + H2O <=> 2 D-Glucose (R00306, EC 3.2.1.21). Catalysed by beta-glucosidase: RG540_PA07410, RG540_PA07400; beta-glucosidase: RG540_CH31920.
Cellulose => Cellodextrin. Cellulose + H2O <=> Cellulose + Cellodextrin (R11307, EC 3.2.1.4). Catalysed by endoglucanase: RG540_CH33430.
Cellodextrin => Cellobiose + D-Glucose. Cellodextrin + (n-2) H2O <=> (n-2) D-Glucose + Cellobiose (R02887, EC 3.2.1.21). Catalysed by beta-glucosidase: RG540_PA07410, RG540_PA07400; beta-glucosidase: RG540_CH31920.
Cellodextrin <=> Cellobiose (R11308, EC 3.2.1.4). Catalysed by endoglucanase: RG540_CH33430.
Starch <=> Dextrin + Maltose (R02112, EC 3.2.1.1). Catalysed by maltose alpha-D-glucosyltransferase / alpha-amylase: RG540_CH28050, RG540_CH05270.
Maltose => D-Glucose. Maltose + H2O <=> 2 D-Glucose (R00028, EC 3.2.1.20). Catalysed by alpha-glucosidase: RG540_CH02170, RG540_CH26110.
Maltose <=> alpha,alpha-Trehalose (R01557, EC 5.4.99.16). Catalysed by maltose alpha-D-glucosyltransferase / alpha-amylase: RG540_CH28050, RG540_CH05270.
Maltose => D-Glucose + Amylose. Amylose + n D-Glucose <=> n Maltose (R05196, EC 2.4.1.25). Catalysed by 4-alpha-glucanotransferase: RG540_PA12570.
Dextrin => D-Glucose. Dextrin + H2O <=> D-Glucose + Dextrin (R01791, EC 3.2.1.10). Catalysed by oligo-1,6-glucosidase: RG540_PA01570.
Maltodextrin => Maltose. Maltodextrin + H2O <=> Maltose (R11262, EC 3.2.1.1). Catalysed by maltose alpha-D-glucosyltransferase / alpha-amylase: RG540_CH28050, RG540_CH05270.
Sucrose => D-Glucose + D-Fructose. Sucrose + H2O <=> D-Fructose + D-Glucose (R00801, EC 3.2.1.10, 3.2.1.20). Catalysed by oligo-1,6-glucosidase: RG540_PA01570; alpha-glucosidase: RG540_CH02170, RG540_CH26110.
D-Fructose => D-Fructose 6-phosphate. ATP + D-Fructose <=> ADP + D-Fructose 6-phosphate (R00760, EC 2.7.1.4). Catalysed by fructokinase: RG540_CH00840.
Isomaltose => D-Glucose. Isomaltose + H2O <=> alpha-D-Glucose + D-Glucose (R01718, EC 3.2.1.10). Catalysed by oligo-1,6-glucosidase: RG540_PA01570.
UDP-glucose => Cellulose. UDP-glucose + Cellulose <=> UDP + Cellulose (R02889, EC 2.4.1.12). Catalysed by cellulose synthase (UDP-forming): RG540_PA05640.
beta-D-Glucoside => D-Glucose. beta-D-Glucoside + H2O <=> D-Glucose + ROH (R03527, EC 3.2.1.21). Catalysed by beta-glucosidase: RG540_PA07410, RG540_PA07400; beta-glucosidase: RG540_CH31920.

The pathway described above: Starch and sucrose metabolism - Neorhizobium galegae bv. orientalis HAMBI 540
KEGG pathway ngg00500
Class: Metabolism > Carbohydrate metabolism

Modules complete in this genome
Trehalose biosynthesis, D-glucose-1P => trehalose (M00565)
Glycogen degradation, glycogen => glucose-6P (M00855)
Glycogen biosynthesis, glucose-1P => glycogen/starch (M00854)
